# Cardiolipin Biosynthesis CL(i-14:0/15:0/i-18:0/i-22:0) (SMP0681326)

Organism: Rattus norvegicus
Category: Metabolite Pathway / Metabolic
Propagated by homology from SMP0233227

## Summary
Cardiolipin (CL) is an important component of the inner mitochondrial membrane where it constitutes about 20% of the total lipid composition. It is essential for the optimal function of numerous enzymes that are involved in mitochondrial energy metabolism (Wikipedia). Cardiolipin biosynthesis occurs mainly in the mitochondria, but there also exists an alternative synthesis route for CDP-diacylglycerol that takes place in the endoplasmic reticulum. This second route may supplement this pathway. All membrane-localized enzymes are coloured dark green in the image. First, dihydroxyacetone phosphate (or glycerone phosphate) from glycolysis is used by the cytosolic enzyme glycerol-3-phosphate dehydrogenase [NAD(+)] to synthesize sn-glycerol 3-phosphate. Second, the mitochondrial outer membrane enzyme glycerol-3-phosphate acyltransferase esterifies an acyl-group to the sn-1 position of sn-glycerol 3-phosphate to form 1-acyl-sn-glycerol 3-phosphate (lysophosphatidic acid or LPA). Third, the enzyme 1-acyl-sn-glycerol-3-phosphate acyltransferase converts LPA into phosphatidic acid (PA or 1,2-diacyl-sn-glycerol 3-phosphate) by esterifying an acyl-group to the sn-2 position of the glycerol backbone. PA is then transferred to the inner mitochondrial membrane to continue cardiolipin synthesis. Fourth, magnesium-dependent phosphatidate cytidylyltransferase catalyzes the conversion of PA into CDP-diacylglycerol. Fifth, CDP-diacylglycerol--glycerol-3-phosphate 3-phosphatidyltransferase synthesizes phosphatidylglycerophosphate (PGP). Sixth, phosphatidylglycerophosphatase and protein-tyrosine phosphatase dephosphorylates PGP to form phosphatidylglycerol (PG). Last, cardiolipin synthase catalyzes the synthesis of cardiolipin by transferring a phosphatidyl group from a second CDP-diacylglycerol to PG. It requires a divalent metal cation cofactor.

## References
PMID 15057822, PMID 22673903, PMID 15489334, PMID 15632090